# Starch and sucrose metabolism - Bifidobacterium catenulatum subsp. puerorum PV20-2
KEGG pathway bka00500
Organism: Bifidobacterium catenulatum subsp. puerorum PV20-2 (Prokaryotes > Bacteria > Actinomycetota > Bifidobacterium)
The steps and any description are KEGG's general ones. This genome's genes are matched to them by orthology.
Only part of this genome's gene assignments is listed here.
Class: Metabolism > Carbohydrate metabolism

Reactions
* D-Glucose 1-phosphate => ADP-glucose. ATP + D-Glucose 1-phosphate <=> Diphosphate + ADP-glucose (R00948, EC 2.7.7.27). Catalysed by glucose-1-phosphate adenylyltransferase: AH68_04315.
* Amylose <=> Starch (R02110, EC 2.4.1.18). Catalysed by 1,4-alpha-glucan branching enzyme: AH68_04000.
* Starch => D-Glucose 1-phosphate. Starch + Orthophosphate <=> Amylose + D-Glucose 1-phosphate (R02111, EC 2.4.1.1). Catalysed by 4-alpha-glucanotransferase: AH68_01730, AH68_09790.
* Cellobiose => D-Glucose. Cellobiose + H2O <=> 2 D-Glucose (R00306, EC 3.2.1.21). Catalysed by beta-glucosidase: AH68_07910, AH68_10310.
* Cellodextrin => Cellobiose + D-Glucose. Cellodextrin + (n-2) H2O <=> (n-2) D-Glucose + Cellobiose (R02887, EC 3.2.1.21). Catalysed by beta-glucosidase: AH68_07910, AH68_10310.
* Maltose => D-Glucose. Maltose + H2O <=> 2 D-Glucose (R00028, EC 3.2.1.20). Catalysed by alpha-glucosidase: AH68_09835.
* Maltose => D-Glucose + Amylose. Amylose + n D-Glucose <=> n Maltose (R05196, EC 2.4.1.25). Catalysed by 4-alpha-glucanotransferase: AH68_01730, AH68_09790.
* Dextrin => D-Glucose. Dextrin + H2O <=> D-Glucose + Dextrin (R01791, EC 3.2.1.10). Catalysed by oligo-1,6-glucosidase: AH68_09670.
* Sucrose => D-Glucose + D-Fructose. Sucrose + H2O <=> D-Fructose + D-Glucose (R00801, EC 3.2.1.10, 3.2.1.20). Catalysed by oligo-1,6-glucosidase: AH68_09670; alpha-glucosidase: AH68_09835.
* Isomaltose => D-Glucose. Isomaltose + H2O <=> alpha-D-Glucose + D-Glucose (R01718, EC 3.2.1.10). Catalysed by oligo-1,6-glucosidase: AH68_09670.
* beta-D-Glucoside => D-Glucose. beta-D-Glucoside + H2O <=> D-Glucose + ROH (R03527, EC 3.2.1.21). Catalysed by beta-glucosidase: AH68_07910, AH68_10310.
